Pathway: Valine, leucine and isoleucine degradation - Xylella fastidiosa Temecula1
KEGG pathway xft00280
Organism: Xylella fastidiosa Temecula1 (Prokaryotes > Bacteria > other Gammaproteobacteria > Xylella)
Genes are placed on KEGG's reference pathway by orthology. The organism may not use every step.
Class: Metabolism > Amino acid metabolism

Reactions
* L-Leucine <=> 4-Methyl-2-oxopentanoate. L-Leucine + 2-Oxoglutarate <=> 4-Methyl-2-oxopentanoate + L-Glutamate (R01090, EC 2.6.1.42). Catalysed by branched-chain amino acid aminotransferase: ilvE (PD_0810).
* Enzyme N6-(dihydrolipoyl)lysine => Enzyme N6-(lipoyl)lysine. Enzyme N6-(dihydrolipoyl)lysine + NAD+ <=> Enzyme N6-(lipoyl)lysine + NADH + H+ (R07618, EC 1.8.1.4). Catalysed by dihydrolipoyl dehydrogenase: lpd (PD_0758), lpdA (PD_1810).
* L-Valine <=> 3-Methyl-2-oxobutanoic acid. L-Valine + 2-Oxoglutarate <=> 3-Methyl-2-oxobutanoic acid + L-Glutamate (R01214, EC 2.6.1.42). Catalysed by branched-chain amino acid aminotransferase: ilvE.
* L-Isoleucine <=> (S)-3-Methyl-2-oxopentanoic acid. L-Isoleucine + 2-Oxoglutarate <=> (S)-3-Methyl-2-oxopentanoic acid + L-Glutamate (R02199, EC 2.6.1.42). Catalysed by branched-chain amino acid aminotransferase: ilvE.
